AGORA2 Streptococcus agalactiae MRI Z1 206: Cell wall biosynthesis
Organism: Streptococcus agalactiae MRI Z1 206
61 reactions and 35 genes.

- CMP + 2 H+ + Plasmenylethanolamine <=> 1-Alkenyl-2-acylglycerol + CDP-ethanolamine(1-) in the cytosol. R07384, encoded by SAG0119_RS0109040 or mraY.
- N-Acetyl-beta-D-mannosaminyl-1,4-N-acetyl-D- glucosaminyldiphosphoundecaprenol + 45 CDPglycerol <=> 45 CMP + 45 H+ + Prenol-45n teichoic acid in the cytosol. CDP-glycerol polyglycerophosphate glycerophosphotransferase, no gene assigned.
- 45 D-alanine + 45 ATP + Prenol-45n teichoic acid => 45 AMP + 45 H2O + 45 Diphosphate + Prenol-45n teichoic acid-alanine substituted in the cytosol. D-alanine-polyphosphoribitol ligase, encoded by SAG0119_RS0105150 and (dltC or SAG0119_RS0105155) and SAG0119_RS0105165 and SAG0119_RS0105160.
- Peptidoglycan polymer (n-1 subunits) + Prenol-45n teichoic acid-alanine substituted <=> glycerol teichoic acid (n=45), linked, D-ala substituted + Undecaprenyl phosphate in the cytosol. Teichoic acid D-alanine substituted export, no gene assigned.
- UDP-N-acetyl-alpha-D-glucosamine(2-) + Undecaprenyl phosphate => UMP + Undecaprenyl diphospho N-acetyl-glucosamine in the cytosol. UDP-N-acetylglucosamine:undecaprenylphosphate N-acetylglucosamine -1-phosphate transferase (EC 2.7.8.33), encoded by SAG0119_RS0102080.
- H2O + 30 UDP-N-acetyl-D-galactosamine(2-) + 30 UDPglucose <=> minor teichoic acid (acetylgalactosamine glucose phosphate, n=30) + 30 UDP + 30 UMP in the cytosol. Minor teichoic acid synthesis (n=30), no gene assigned.
- UDP-N-acetylmuramoyl-L-alanyl-gamma-D-glutamyl-L-lysyl-D-alanyl-D-alanine + Undecaprenyl phosphate => Undecaprenyl-diphospho-N-acetylmuramoyl-L-alanyl-gamma-D-glutamyl-L-lysyl-D-alanyl-D-alanine + UMP in the cytosol. phospho-N-acetylmuramoyl-pentapeptide-transferase (gamma-glutamate) (EC 2.7.8.13), encoded by mraY or SAG0119_RS0109040.
- Undecaprenyl-diphospho-N-acetylmuramoyl-L-alanyl-gamma-D-glutamyl-L-lysyl-D-alanyl-D-alanine + UDP-N-acetyl-alpha-D-glucosamine(2-) => H+ + Undecaprenyl-diphospho-N-acetylmuramoyl-(N-acetylglucosamine)-L-alanyl-gamma-D-glutamyl-L-lysyl-D-alanyl-D-alanine + UDP in the cytosol. UDP-N-acetylglucosamine-N-acetylmuramyl-(pentapeptide)pyrophosphoryl-undecaprenol N-acetylglucosamine transferase (EC 2.4.1.227), encoded by SAG0119_RS0102660 or QOR44_RS02635.
- ATP + Ammonium + Undecaprenyl-diphospho-N-acetylmuramoyl-(N-acetylglucosamine)-L-alanyl-gamma-D-glutamyl-L-lysyl-D-alanyl-D-alanine => ADP + H+ + phosphate + Undecaprenyl-diphospho-N-acetylmuramoyl-(N-acetylglucosamine)-L-alanyl-D-isoglutaminyl-L-lysyl-D-alanyl-D-alanine in the cytosol. glutamine synthetase (uaaGgla) (EC 6.3.1.2), encoded by SAG0119_RS0105030.
- Undecaprenyl phosphate + UDP-N-acetylmuramoyl-L-alanyl-D-glutamyl-meso-2,6-diaminopimeloyl-D-alanyl-D-alanine => Undecaprenyl-diphospho-N-acetylmuramoyl-L-alanyl-D-glutamyl-meso-2,6-diaminopimeloyl-D-alanyl-D-alanine + UMP in the cytosol. phospho-N-acetylmuramoyl-pentapeptide-transferase (meso-2,6-diaminopimelate) (EC 2.7.8.13), encoded by mraY or SAG0119_RS0109040.
- UDP-N-acetyl-alpha-D-glucosamine(2-) + Undecaprenyl-diphospho-N-acetylmuramoyl-L-alanyl-D-glutamyl-meso-2,6-diaminopimeloyl-D-alanyl-D-alanine => H+ + Undecaprenyl-diphospho-N-acetylmuramoyl-(N-acetylglucosamine)-L-ala-D-glu-meso-2,6-diaminopimeloyl-D-ala-D-ala + UDP in the cytosol. UDP-N-acetylglucosamine-N-acetylmuramyl-(pentapeptide)pyrophosphoryl-undecaprenol N-acetylglucosamine transferase (EC 2.4.1.227), encoded by QOR44_RS02635 or SAG0119_RS0102660.
- ATP + Ammonium + Undecaprenyl-diphospho-N-acetylmuramoyl-(N-acetylglucosamine)-L-ala-D-glu-meso-2,6-diaminopimeloyl-D-ala-D-ala => ADP + H+ + phosphate + Undecaprenyl-diphospho-N-acetylmuramoyl-(N-acetylglucosamine)-L-alanyl-D-glutaminyl-meso-2,6-diaminopimeloyl-D-alanyl-D-alanine in the cytosol. glutamine synthetase (uaagmda) (EC 6.3.1.2), encoded by SAG0119_RS0105030.
- Peptidoglycan polymer (n-1 subunits) + H+ + Undecaprenyl-diphospho-N-acetylmuramoyl-(N-acetylglucosamine)-L-ala-D-glu-meso-2,6-diaminopimeloyl-D-ala-D-ala => Peptidoglycan polymer (n subunits) + CO2 + Undecaprenyl diphosphate in the cytosol. Peptidoglycan subunit synthesis, encoded by SAG0119_RS0103625 or SAG0119_RS0102165 or SAG0119_RS0108990.
- H2O + Undecaprenyl diphosphate => H+ + phosphate + Undecaprenyl phosphate in the cytosol. undecaprenyl-diphosphatase (EC 3.6.1.27), encoded by WP_000905325.1 or SAG0119_RS0102070.
- Peptidoglycan polymer (n-1 subunits) + Prenol-45n teichoic acid-glucose substituted <=> glycerol teichoic acid (n=45), linked, glucose substituted + Undecaprenyl phosphate in the cytosol. Teichoic acid glucose substituted export, no gene assigned.
- Peptidoglycan polymer (n-1 subunits) + Prenol-45n teichoic acid <=> glycerol teichoic acid (n=45), linked, unsubstituted + Undecaprenyl phosphate in the cytosol. Teichoic acid unsubstituted export, no gene assigned.
- Prenol-45n teichoic acid + 45 UDPglucose <=> 45 H+ + Prenol-45n teichoic acid-glucose substituted + 45 UDP in the cytosol. Polyglycerol-phosphate alpha-glucosyltransferase, no gene assigned.
- Ethanolamine => Acetaldehyde + Ammonium in the cytosol. Ethanolamine ammonia-lyase (EC 4.3.1.7), encoded by SAG0119_RS0107760 or WP_000572890.1.
- Acetyl-CoA + D-Glucosamine 1-phosphate => N-Acetyl-D-glucosamine 1-phosphate + CoA + H+ in the cytosol. glucosamine-1-phosphate N-acetyltransferase (EC 2.3.1.157), encoded by 1154843.3.375_5_4.peg.
- ATP + Ammonium + Undecaprenyl-diphospho-N-acetylmuramoyl-(N-acetylglucosamine)-L-alanyl-D-glutamyl-L-lysyl-D-alanyl-D-alanine => ADP + H+ + phosphate + Undecaprenyl-diphospho-N-acetylmuramoyl-(N-acetylglucosamine)-L-alanyl-D-glutaminyl-L-lysyl-D-alanyl-D-alanine in the cytosol. glutamine synthetase (uaaAgld) (EC 6.3.1.2), encoded by SAG0119_RS0105030.
- Glycerol 3-phosphate + fa6coa,Iso-C16:0 CoA Isohexadecanoyl-CoA <=> 1-hexadecanoyl-sn-glycerol 3-phosphate + CoA in the cytosol. Hexadecanoyl(palmitoyl)-glycerol-3-phosphate O-acyltransferase, encoded by WP_001021324.1 or (SAG0119_RS0107635 and SAG0119_RS0109315).
- 1,2-Diisoheptadecanoyl-sn-glycerol + UDPglucose <=> H+ + Monoglucosyl-1,2 diisoheptadecanoylglycerol + UDP in the cytosol. isoheptadecanoyl-UDP-glucosyltransferase (monoglucosyl), no gene assigned.
- Monoglucosyl-1,2 diisoheptadecanoylglycerol + UDPglucose <=> Diglucosyl-1,2 diisoheptadecanoylglycerol + H+ + UDP in the cytosol. isoheptadecanoyl-UDP-glucosyltransferase (diglucosyl), no gene assigned.
- 24 CDPglycerol + Diglucosyl-1,2 diisoheptadecanoylglycerol <=> 24 CMP + 24 H+ + Isoheptadecanoyllipoteichoic acid (n=24), linked, unsubstituted in the cytosol. isoheptadecanoyl-lipoteichoic acid synthesis (n=24), linked, unsubstituted (EC 2.7.8.12), no gene assigned.
- Isoheptadecanoyllipoteichoic acid (n=24), linked, unsubstituted + 24 UDPglucose <=> 24 H+ + Isoheptadecanoyllipoteichoic acid (n=24), linked, glucose substituted + 24 UDP in the cytosol. Isoheptadecanoyl-lipoteichoic acid synthesis n=24 linked glucose substituted, no gene assigned.
- 24 D-alanine + 24 ATP + Isoheptadecanoyllipoteichoic acid (n=24), linked, unsubstituted => 24 AMP + 24 H2O + Isoheptadecanoyllipoteichoic acid (n=24), linked, D-alanine substituted + 24 Diphosphate in the cytosol. Isoheptadecanoyl-lipoteichoic acid synthesis n=24 unlinked D-alanine substituted, encoded by SAG0119_RS0105150.
- Isoheptadecanoyllipoteichoic acid (n=24), linked, unsubstituted + 24 UDP-N-acetyl-alpha-D-glucosamine(2-) <=> 24 H+ + Isoheptadecanoyllipoteichoic acid (n=24), linked, N-acetyl-D-glucosamine + 24 UDP in the cytosol. isoheptadecanoyl-lipoteichoic acid synthesis (n=24), linked, N-acetylglucosamine substituted (EC 2.7.8.-), encoded by SAG0119_RS0102080.
- D-Glucosamine 1-phosphate <=> D-Glucosamine 6-phosphate in the cytosol. phosphoglucosamine mutase (EC 5.4.2.10), encoded by 1154843.3.54_3.peg.
- Glycerol 3-phosphate + Stearoyl-CoA (n-C18:0CoA) => 1-octadecanoyl-sn-glycerol 3-phosphate + CoA in the cytosol. Stearoyl-glycerol-3-phosphate O-acyltransferase, encoded by WP_001021324.1 or (SAG0119_RS0107635 and SAG0119_RS0109315).
- 1,2-Diacyl-sn-glycerol (dioctadecanoyl, n-C18:0) + UDPglucose => H+ + Monoglucosyl-1,2 distearoylglycerol + UDP in the cytosol. Stearoyl-UDP-glucosyltransferase monoglucosyl, no gene assigned.
- Monoglucosyl-1,2 distearoylglycerol + UDPglucose => Diglucosyl-1,2 distearoylglycerol + H+ + UDP in the cytosol. Stearoyl-UDP-glucosyltransferase diglucosyl, no gene assigned.
- 24 CDPglycerol + Diglucosyl-1,2 distearoylglycerol <=> 24 CMP + 24 H+ + Stearoyllipoteichoic acid (n=24), linked, unsubstituted in the cytosol. stearoyl-lipoteichoic acid synthesis (n=24), linked, unsubstituted (EC 2.7.8.12), no gene assigned.
- Stearoyllipoteichoic acid (n=24), linked, unsubstituted + 24 UDPglucose <=> 24 H+ + Stearoyllipoteichoic acid (n=24), linked, glucose substituted + 24 UDP in the cytosol. Stearoyl-lipoteichoic acsd synthesis n=24 linked glucose substituted, no gene assigned.
- 24 D-alanine + 24 ATP + Stearoyllipoteichoic acid (n=24), linked, unsubstituted => 24 AMP + 24 H2O + 24 Diphosphate + Stearoyllipoteichoic acid (n=24), linked, D-alanine substituted in the cytosol. Stearoyl-lipoteichoic acid synthesis n=24 unlinked D-alanine substituted, encoded by SAG0119_RS0105150.
- Stearoyllipoteichoic acid (n=24), linked, unsubstituted + 24 UDP-N-acetyl-alpha-D-glucosamine(2-) <=> 24 H+ + Stearoyllipoteichoic acid (n=24), linked, N-acetyl-D-glucosamine + 24 UDP in the cytosol. stearoyl-lipoteichoic acid synthesis (n=24), linked, N-acetylglucosamine substituted (EC 2.7.8.-), encoded by SAG0119_RS0102080.
- Glycerol 3-phosphate + Tetradecanoyl-CoA (n-C14:0CoA) <=> 1-tetradecanoyl-sn-glycerol 3-phosphate + CoA in the cytosol. Tetradecanoyl-CoA(myristoyl)-glycerol-3-phosphate O-acyltransferase, encoded by WP_001021324.1 or (SAG0119_RS0109315 and SAG0119_RS0107635).
- dTDP-4-dehydro-6-deoxy-alpha-D-glucose(2-) => dTDP-4-dehydro-6-deoxy-L-mannose(2-) in the cytosol. DTDP-4-Dehydrorhamnose 3, 5-Epimerase (EC 5.1.3.13), encoded by SAG0119_RS0103385 or WP_000139158.1.
- 24 CDPglycerol + Diglucosyl-1,2 dianteisoheptadecanoylglycerol <=> Anteisoheptadecanoyllipoteichoic acid (n=24), linked, unsubstituted + 24 CMP + 24 H+ in the cytosol. anteisoheptadecanoyl-lipoteichoic acid synthesis (n=24), linked, unsubstituted (EC 2.7.8.12), no gene assigned.
- Anteisoheptadecanoyllipoteichoic acid (n=24), linked, unsubstituted + 24 UDPglucose <=> Anteisoheptadecanoyllipoteichoic acid (n=24), linked, glucose substituted + 24 H+ + 24 UDP in the cytosol. Anteisoheptadecanoyl-lipoteichoic acid synthesis n=24 linked glucose substituted, no gene assigned.
- Anteisoheptadecanoyllipoteichoic acid (n=24), linked, unsubstituted + 24 D-alanine + 24 ATP => Anteisoheptadecanoyllipoteichoic acid (n=24), linked, D-alanine substituted + 24 AMP + 24 H2O + 24 Diphosphate in the cytosol. Anteisoheptadecanoyl-lipoteichoic acid synthesis n=24 unlinked D-alanine substituted, encoded by SAG0119_RS0105150.
- Anteisoheptadecanoyllipoteichoic acid (n=24), linked, unsubstituted + 24 UDP-N-acetyl-alpha-D-glucosamine(2-) <=> Anteisoheptadecanoyllipoteichoic acid (n=24), linked, N-acetyl-D-glucosamine + 24 H+ + 24 UDP in the cytosol. anteisoheptadecanoyl-lipoteichoic acid synthesis (n=24), linked, N-acetylglucosamine substituted (EC 2.7.8.-), encoded by SAG0119_RS0102080.
- 24 D-alanine + 24 ATP + Myristoyllipoteichoic acid (n=24), linked, unsubstituted => 24 AMP + 24 H2O + Myristoyllipoteichoic acid (n=24), linked, D-alanine substituted + 24 Diphosphate in the cytosol. Myristoyl-lipoteichoic acid synthesis n=24 unlinked D-alanine substituted, encoded by SAG0119_RS0105150.
- 24 D-alanine + 24 ATP + Palmitoyllipoteichoic acid (n=24), linked, unsubstituted => 24 AMP + 24 H2O + Palmitoyllipoteichoic acid (n=24), linked, D-alanine substituted + 24 Diphosphate in the cytosol. Palmitoyl-lipoteichoic acid synthesis n=24 unlinked D-alanine substituted, encoded by SAG0119_RS0105150.
- Anteisopentadecanoyllipoteichoic acid (n=24), linked, unsubstituted + 24 D-alanine + 24 ATP => Anteisopentadecanoyllipoteichoic acid (n=24), linked, D-alanine substituted + 24 AMP + 24 H2O + 24 Diphosphate in the cytosol. Anteisopentadecanoyl-lipoteichoic acid synthesis n=24 unlinked D-alanine substituted, encoded by SAG0119_RS0105150.
- 24 D-alanine + 24 ATP + Isotetradecanoyllipoteichoic acid (n=24), linked, unsubstituted => 24 AMP + 24 H2O + Isotetradecanoyllipoteichoic acid (n=24), linked, D-alanine substituted + 24 Diphosphate in the cytosol. Isotetradecanoyl-lipoteichoic acid synthesis n=24 unlinked D-alanine substituted, encoded by SAG0119_RS0105150.
- 24 D-alanine + 24 ATP + Isopentadecanoyllipoteichoic acid (n=24), linked, unsubstituted => 24 AMP + 24 H2O + Isopentadecanoyllipoteichoic acid (n=24), linked, D-alanine substituted + 24 Diphosphate in the cytosol. Isopentadecanoyl-lipoteichoic acid synthesis n=24 unlinked D-alanine substituted, encoded by SAG0119_RS0105150.
- 24 D-alanine + 24 ATP + Isohexadecanoyllipoteichoic acid (n=24), linked, unsubstituted => 24 AMP + 24 H2O + Isohexadecanoyllipoteichoic acid (n=24), linked, D-alanine substituted + 24 Diphosphate in the cytosol. Isohexadecanoyl-lipoteichoic acid synthesis n=24 unlinked D-alanine substituted, encoded by SAG0119_RS0105150.
- Myristoyllipoteichoic acid (n=24), linked, unsubstituted + 24 UDP-N-acetyl-alpha-D-glucosamine(2-) <=> 24 H+ + Myristoyllipoteichoic acid (n=24), linked, N-acetyl-D-glucosamine + 24 UDP in the cytosol. myristoyl-lipoteichoic acid synthesis (n=24), linked, N-acetylglucosamine substituted (EC 2.7.8.-), encoded by SAG0119_RS0102080.
- Palmitoyllipoteichoic acid (n=24), linked, unsubstituted + 24 UDP-N-acetyl-alpha-D-glucosamine(2-) <=> 24 H+ + Palmitoyllipoteichoic acid (n=24), linked, N-acetyl-D-glucosamine + 24 UDP in the cytosol. palmitoyl-lipoteichoic acid synthesis (n=24), linked, N-acetylglucosamine substituted (EC 2.7.8.-), encoded by SAG0119_RS0102080.
- Anteisopentadecanoyllipoteichoic acid (n=24), linked, unsubstituted + 24 UDP-N-acetyl-alpha-D-glucosamine(2-) <=> Anteisopentadecanoyllipoteichoic acid (n=24), linked, N-acetyl-D-glucosamine + 24 H+ + 24 UDP in the cytosol. anteisopentadecanoyl-lipoteichoic acid synthesis (n=24), linked, N-acetylglucosamine substituted (EC 2.7.8.-), encoded by SAG0119_RS0102080.
- Isotetradecanoyllipoteichoic acid (n=24), linked, unsubstituted + 24 UDP-N-acetyl-alpha-D-glucosamine(2-) <=> 24 H+ + Isotetradecanoyllipoteichoic acid (n=24), linked, N-acetyl-D-glucosamine + 24 UDP in the cytosol. isotetradecanoyl-lipoteichoic acid synthesis (n=24), linked, N-acetylglucosamine substituted (EC 2.7.8.-), encoded by SAG0119_RS0102080.
- Isopentadecanoyllipoteichoic acid (n=24), linked, unsubstituted + 24 UDP-N-acetyl-alpha-D-glucosamine(2-) <=> 24 H+ + Isopentadecanoyllipoteichoic acid (n=24), linked, N-acetyl-D-glucosamine + 24 UDP in the cytosol. isopentadecanoyl-lipoteichoic acid synthesis (n=24), linked, N-acetylglucosamine substituted (EC 2.7.8.-), encoded by SAG0119_RS0102080.
- Isohexadecanoyllipoteichoic acid (n=24), linked, unsubstituted + 24 UDP-N-acetyl-alpha-D-glucosamine(2-) <=> 24 H+ + Isohexadecanoyllipoteichoic acid (n=24), linked, N-acetyl-D-glucosamine + 24 UDP in the cytosol. isohexadecanoyl-lipoteichoic acid synthesis (n=24), linked, N-acetylglucosamine substituted (EC 2.7.8.-), encoded by SAG0119_RS0102080.
- H+ + NADPH + UDP-N-acetyl-3-O-(1-carboxyvinyl)-D-glucosamine => NADP+ + UDP-N-acetylmuramate in the cytosol. UDP-N-acetylenolpyruvoylglucosamine reductase (EC 1.1.1.158), encoded by murB or SAG0119_RS0109555.
- L-alanine + ATP + UDP-N-acetylmuramate => ADP + H+ + phosphate + UDP-N-acetylmuramoyl-L-alanine in the cytosol. UDP-N-acetylmuramoyl-L-alanine synthetase (EC 6.3.2.8), encoded by SAG0119_RS0104230.
- ATP + D-Glutamate + UDP-N-acetylmuramoyl-L-alanine => ADP + H+ + phosphate + UDP-N-acetylmuramoyl-L-alanyl-D-glutamate in the cytosol. UDP-N-acetylmuramoyl-L-alanyl-D-glutamate synthetase (EC 6.3.2.9), encoded by SAG0119_RS0102655 or WP_000849675.1.
- ATP + L-lysine + UDP-N-acetylmuramoyl-L-alanyl-D-glutamate <=> ADP + H+ + phosphate + UDP-N-acetylmuramoyl-L-alanyl-alpha-D-glutamyl-L-lysine in the cytosol. UDP-N-acetylmuramoyl-L-alanyl-D-glutamate:L-lysine ligase, encoded by SAG0119_RS0101745 or WP_000412413.1.
- meso-2,6-Diaminoheptanedioate + ATP + UDP-N-acetylmuramoyl-L-alanyl-D-glutamate => ADP + H+ + phosphate + UDP-N-acetylmuramoyl-L-alanyl-D-gamma-glutamyl-meso-2,6-diaminopimelate in the cytosol. UDP-N-acetylmuramoyl-L-alanyl-D-glutamyl-meso-2,6-diaminopimelate synthetase (EC 6.3.2.13), no gene assigned.
- D-Alanyl-D-alanine + ATP + UDP-N-acetylmuramoyl-L-alanyl-D-gamma-glutamyl-meso-2,6-diaminopimelate => ADP + H+ + phosphate + UDP-N-acetylmuramoyl-L-alanyl-D-glutamyl-meso-2,6-diaminopimeloyl-D-alanyl-D-alanine in the cytosol. UDP-N-acetylmuramoyl-L-alanyl-D-glutamyl-meso-2,6-diaminopimeloyl-D-alanyl-D-alanine synthetase (EC 6.3.2.15), no gene assigned.
- Farnesyl diphosphate + 8 Isopentenyl diphosphate => 8 Diphosphate + Undecaprenyl diphosphate in the cytosol. Undecaprenyl diphosphate synthase (EC 2.5.1.31), encoded by SAG0119_RS0105480.
- 2-Octaprenyl-6-methoxy-1,4-benzoquinone + S-Adenosyl-L-methionine => 2-Octaprenyl-3-methyl-6-methoxy-1,4-benzoquinone + S-Adenosyl-L-homocysteine + H+ in the cytosol. URFGTT (EC 2.1.1.-), encoded by 1154843.3.467_13.peg or 1154843.3.469_13.peg.

Genes: SAG0119_RS0102080, SAG0119_RS0105150, dltC, SAG0119_RS0105155, SAG0119_RS0105165, SAG0119_RS0105160, SAG0119_RS0101745, WP_000412413.1, SAG0119_RS0109040, mraY, SAG0119_RS0107760, WP_000572890.1, 1154843.3.375_5_4.peg, SAG0119_RS0105030, WP_001021324.1, SAG0119_RS0107635, SAG0119_RS0109315, SAG0119_RS0103625, SAG0119_RS0102165, SAG0119_RS0108990, 1154843.3.54_3.peg, SAG0119_RS0103385, WP_000139158.1, SAG0119_RS0102660, QOR44_RS02635, SAG0119_RS0102655, WP_000849675.1, SAG0119_RS0104230, murB, SAG0119_RS0109555, WP_000905325.1, SAG0119_RS0102070, SAG0119_RS0105480, 1154843.3.467_13.peg, 1154843.3.469_13.peg